One subsystem of Generated from the BioCyc Pathway/Genome Database Methylococcus capsulatus Bath (xinlia/BuildGEM), a genome-scale metabolic model of an organism or community that the file does not name: 12 reactions and 8 genes.
The model file names no subsystems; reactions are grouped by the subsystem or pathway that their identifiers have in BiGG, VMH, KEGG or MetaCyc, so a group may be only a fragment of its pathway.

- GTP + H2O => GMP + diphosphate + H+ in the CCO-CYTOSOL. Guanosine 5'-triphosphate pyrophosphohydrolase (EC 3.6.1.9), encoded by MCA3023 or MCA0046.
- H+ + XMP + diphosphate => XTP + H2O in the CCO-CYTOSOL. XTP pyrophosphohydrolase (EC 3.6.1.66), encoded by MCA3023.
- dGTP + H2O => H+ + dGMP + diphosphate in the CCO-CYTOSOL. 2'-Deoxyguanosine 5'-triphosphate pyrophosphohydrolase (EC 3.6.1.-, 3.6.1.9), encoded by MCA3023.
- dGMP + H2O <=> 2'-deoxyguanosine + phosphate in the CCO-CYTOSOL. 2'-Deoxyguanosine 5'-monophosphate phosphohydrolase (EC 3.1.3.89), encoded by MCA2418 or MCA1322 or MCA0827 or MCA0448.
- H2O + ATP => H+ + diphosphate + AMP in the CCO-CYTOSOL. ATP pyrophosphohydrolase (EC 3.6.1.8), encoded by MCA0046.
- dAMP + H2O <=> 2'-deoxyadenosine + phosphate in the CCO-CYTOSOL. 2'-Deoxyadenosine 5'-monophosphate phosphohydrolase (EC 3.1.3.89), encoded by MCA2418 or MCA1322 or MCA0827 or MCA0448.
- 2 H+ + 2 ADP => H2O + P1,P4-bis(5'-adenosyl) tetraphosphate in the CCO-CYTOSOL. 3.6.1.41-RXN, encoded by MCA0159.
- ATP + IDP <=> ADP + ITP in the CCO-CYTOSOL. ATP:nucleoside-diphosphate phosphatransferase (EC 2.7.4.6), encoded by MCA2886.
- ITP + H2O => IMP + diphosphate + H+ in the CCO-CYTOSOL. Inosine 5'-triphosphate pyrophosphohydrolase (EC 3.6.1.66, 3.6.1.9), encoded by MCA3023 or MCA0046.
- ATP + dIDP <=> ADP + dITP in the CCO-CYTOSOL. ATP:nucleoside-diphosphate phosphatransferase (EC 2.7.4.6), encoded by MCA2886.
- dITP + H2O => H+ + dIMP + diphosphate in the CCO-CYTOSOL. 2'-Deoxyinosine-5'-triphosphate pyrophosphohydrolase (EC 3.6.1.66), encoded by MCA3023.
- ATP + H2O => ADP + phosphate + H+ in the CCO-CYTOSOL. ATP phosphohydrolase (protein-secreting) (EC 3.6.1.15), no gene assigned.

Subsystem: Purine metabolism